Starch and sucrose metabolism in Limosilactobacillus oris F0423
Subsystem of Lactobacillus oris F0423 (Tjmoutinho/Lactobacillus), a genome-scale metabolic model of Limosilactobacillus oris F0423. It holds 9 reactions and 7 genes.
The model file names no subsystems; reactions are grouped by the subsystem or pathway that their identifiers have in BiGG, VMH, KEGG or MetaCyc, so a group may be only a fragment of its pathway.

1. alpha,alpha-Trehalose:orthophosphate beta-D-glucosyltransferase (rxn01966_c), EC 2.4.1.64
   Phosphate + TRHL <-> D-Glucose + beta-D-Glucose 1-phosphate  (cytosol)
   Genes: 944562_._4_._peg_._1352

2. Maltose:phosphate 1-beta-D-glucosyltransferase (rxn01132_c), EC 2.4.1.8
   Phosphate + Maltose <-> D-Glucose + beta-D-Glucose 1-phosphate  (cytosol)
   Genes: 944562_._4_._peg_._1352

3. Maltodextrin glucosidase (maltotriose) (rxn05746_c), EC 2.4.1.8, 3.2.1.20
   H2O + Amylotriose <-> D-Glucose + Maltose  (cytosol)
   Genes: 944562_._4_._peg_._9

4. Dextrin 6-alpha-D-glucanohydrolase (rxn06094_c), EC 3.2.1.33
   H2O + Starch <-> D-Glucose + Amylose  (cytosol)
   Genes: 944562_._4_._peg_._1755

5. maltose glucohydrolase (rxn00022_c), EC 3.2.1.20
   H2O + Maltose -> 2 D-Glucose  (cytosol)
   Genes: 944562_._4_._peg_._9 or 944562_._4_._peg_._12

6. beta-D-Glucose 1-phosphate 1,6-phosphomutase (rxn01967_c), EC 5.4.2.6
   beta-D-Glucose 1-phosphate <-> beta-D-Glucose 6-phosphate  (cytosol)
   Genes: 944562_._4_._peg_._1353 or 944562_._4_._peg_._1353

7. cellobiose glucohydrolase (rxn00020_c), EC 3.2.1.21
   H2O + CELB -> 2 beta-D-Glucose  (cytosol)
   Genes: 944562_._4_._peg_._1750

8. cellobiose glucohydrolase (rxn00222_c), EC 3.2.1.21, 3.2.1.74
   H2O + CELB -> 2 D-Glucose  (cytosol)
   Genes: 944562_._4_._peg_._1750

9. sucrose:phosphate alpha-D-glucosyltransferase (rxn00577_c), EC 2.4.1.7
   Phosphate + Sucrose <-> D-Fructose + Glucose-1-phosphate  (cytosol)
   Genes: 944562_._4_._peg_._440

Genes: 944562_._4_._peg_._9, 944562_._4_._peg_._12, 944562_._4_._peg_._1352, 944562_._4_._peg_._1750, 944562_._4_._peg_._1353, 944562_._4_._peg_._1755, 944562_._4_._peg_._440